Membrane Lipid Metabolism in Aeromicrobium massiliense JC14
Subsystem of EMBL GEMs Aeromicrobium massiliense JC14, a genome-scale metabolic model of Aeromicrobium massiliense JC14. It holds 46 reactions and 20 genes.
The model file names no subsystems; reactions are grouped by the subsystem or pathway that their identifiers have in BiGG, VMH, KEGG or MetaCyc, so a group may be only a fragment of its pathway.

1. Acyl-CoA dehydrogenase (butanoyl-CoA) (ACOAD1f), EC 1.3.99.3
   Butanoyl-CoA + FAD <=> Crotonoyl-CoA + FADH2  (cytosol)
   Genes: WP_019144248.1 or WP_019144402.1 or WP_019144403.1 or WP_019145360.1 or WP_019145655.1 or WP_049798147.1

2. 3-hydroxyacyl-CoA dehydratase (3-hydroxybutanoyl-CoA) (ECOAH1), EC 4.2.1.55
   (S)-3-Hydroxybutanoyl-CoA <=> Crotonoyl-CoA + H2O  (cytosol)
   Genes: WP_019144152.1 or WP_019144257.1 or WP_019145266.1 or WP_019145372.1

3. Acyl-CoA dehydrogenase (hexanoyl-CoA) (ACOAD2f), EC 1.3.99.3
   FAD + Hexanoyl-CoA (n-C6:0CoA) <=> FADH2 + Trans-Hex-2-enoyl-CoA  (cytosol)
   Genes: WP_019144248.1 or WP_019144402.1 or WP_019144403.1 or WP_019145360.1 or WP_019145655.1 or WP_049798147.1

4. 3-hydroxyacyl-CoA dehydratase (3-hydroxyhexanoyl-CoA) (ECOAH2), EC 4.2.1.74
   (S)-3-Hydroxyhexanoyl-CoA <=> H2O + Trans-Hex-2-enoyl-CoA  (cytosol)
   Genes: WP_019144124.1 or WP_019144152.1 or WP_019144257.1 or WP_019145266.1 or WP_019145372.1

5. Acyl-CoA dehydrogenase (octanoyl-CoA) (ACOAD3f), EC 1.3.99.3
   FAD + Octanoyl-CoA (n-C8:0CoA) <=> FADH2 + Trans-Oct-2-enoyl-CoA  (cytosol)
   Genes: WP_019144248.1 or WP_019144402.1 or WP_019144403.1 or WP_019145360.1 or WP_019145655.1 or WP_049798147.1

6. 3-hydroxyacyl-CoA dehydratase (3-hydroxyoctanoyl-CoA) (ECOAH3), EC 4.2.1.74
   (S)-3-Hydroxyoctanoyl-CoA <=> H2O + Trans-Oct-2-enoyl-CoA  (cytosol)
   Genes: WP_019144124.1 or WP_019144152.1 or WP_019144257.1 or WP_019145266.1 or WP_019145372.1

7. Acyl-CoA dehydrogenase (dodecanoyl-CoA) (ACOAD5f), EC 1.3.99.3
   Dodecanoyl-CoA (n-C12:0CoA) + FAD => Trans-Dodec-2-enoyl-CoA + FADH2  (cytosol)
   Genes: WP_019144248.1 or WP_019144402.1 or WP_019144403.1 or WP_019145360.1 or WP_019145655.1 or WP_049798147.1

8. 3-hydroxyacyl-CoA dehydratase (3-hydroxydodecanoyl-CoA) (ECOAH5), EC 4.2.1.74
   (S)-3-Hydroxydodecanoyl-CoA <=> Trans-Dodec-2-enoyl-CoA + H2O  (cytosol)
   Genes: WP_019144152.1 or WP_019144257.1 or WP_019145266.1 or WP_019145372.1

9. Acyl-CoA dehydrogenase (tetradecanoyl-CoA) (ACOAD6f), EC 1.3.99.3
   FAD + Tetradecanoyl-CoA (n-C14:0CoA) <=> FADH2 + Trans-Tetradec-2-enoyl-CoA  (cytosol)
   Genes: WP_019144248.1 or WP_019144402.1 or WP_019144403.1 or WP_019145360.1 or WP_019145655.1 or WP_049798147.1

10. 3-cis-2-trans-enoyl-CoA isomerase (CTECOAI6), EC 5.3.3.8
   Tetradecenoyl-CoA (n-C14:1CoA) <=> Trans-Tetradec-2-enoyl-CoA  (cytosol)
   Genes: WP_019144152.1 or WP_019144257.1 or WP_019145266.1 or WP_019145372.1 or WP_019145949.1

11. 3-hydroxyacyl-CoA dehydratase (3-hydroxytetradecanoyl-CoA) (ECOAH6), EC 4.2.1.74
   (S)-3-Hydroxytetradecanoyl-CoA <=> H2O + Trans-Tetradec-2-enoyl-CoA  (cytosol)
   Genes: WP_019144124.1 or WP_019144152.1 or WP_019144257.1 or WP_019145266.1 or WP_019145372.1

12. Acyl-CoA dehydrogenase (octadecanoyl-CoA) (ACOAD8f)
   FAD + Stearoyl-CoA (n-C18:0CoA) <=> FADH2 + Trans-Octadec-2-enoyl-CoA  (cytosol)
   Genes: WP_019144248.1 or WP_019144402.1 or WP_019144403.1 or WP_019145360.1 or WP_019145655.1 or WP_049798147.1

13. 3-cis-2-trans-enoyl-CoA isomerase (CTECOAI8), EC 5.3.3.8
   Octadecenoyl-CoA (n-C18:1CoA) <=> Trans-Octadec-2-enoyl-CoA  (cytosol)
   Genes: WP_019144152.1 or WP_019144257.1 or WP_019145266.1 or WP_019145372.1 or WP_019145949.1

14. 3-hydroxyacyl-CoA dehydratase (3-hydroxyoctadecanoyl-CoA) (ECOAH8), EC 4.2.1.134
   (S)-3-Hydroxyoctadecanoyl-CoA <=> H2O + Trans-Octadec-2-enoyl-CoA  (cytosol)
   Genes: WP_019144152.1 or WP_019144257.1 or WP_019145266.1 or WP_019145372.1

15. 3-cis-2-trans-enoyl-CoA isomerase (CTECOAI7), EC 5.3.3.8
   Hexadecenoyl-CoA (n-C16:1CoA) <=> Trans-Hexadec-2-enoyl-CoA  (cytosol)
   Genes: WP_019144152.1 or WP_019144257.1 or WP_019145266.1 or WP_019145372.1 or WP_019145949.1

16. Acyl-CoA dehydrogenase (hexadecanoyl-CoA) (ACOAD7f), EC 1.3.99.3
   FAD + Palmitoyl-CoA (n-C16:0CoA) <=> FADH2 + Trans-Hexadec-2-enoyl-CoA  (cytosol)
   Genes: WP_019144248.1 or WP_019144402.1 or WP_019144403.1 or WP_019145360.1 or WP_019145655.1 or WP_049798147.1

17. 3-hydroxyacyl-CoA dehydratase (3-hydroxyhexadecanoyl-CoA) (ECOAH7), EC 4.2.1.74
   (S)-3-Hydroxyhexadecanoyl-CoA <=> H2O + Trans-Hexadec-2-enoyl-CoA  (cytosol)
   Genes: WP_019144124.1 or WP_019144152.1 or WP_019144257.1 or WP_019145266.1 or WP_019145372.1

18. Acetyl-CoA C-acetyltransferase (ACACT1r), EC 2.3.1.9
   2 Acetyl-CoA <=> Acetoacetyl-CoA + CoA  (cytosol)
   Genes: WP_019143960.1 or WP_019145253.1 or WP_019145587.1

19. 3-hydroxyacyl-CoA dehydrogenase (acetoacetyl-CoA) (HACD1), EC 1.1.1.35
   Acetoacetyl-CoA + H+ + NADH <=> (S)-3-Hydroxybutanoyl-CoA + NAD+  (cytosol)
   Genes: WP_019145245.1

20. 3-hydroxyacyl-CoA dehydrogenase (acetoacetyl-CoA) (HACD1i), EC 1.1.1.35
   (S)-3-Hydroxybutanoyl-CoA + NAD+ => Acetoacetyl-CoA + H+ + NADH  (cytosol)
   Genes: WP_019144644.1 or WP_019145949.1

21. 3-ketoacyl-CoA thiolase (KAT1), EC 2.3.1.9
   Acetoacetyl-CoA + CoA => 2 Acetyl-CoA  (cytosol)
   Genes: WP_019145587.1

22. Acetyl-CoA C-acyltransferase (butanoyl-CoA) (r) (ACACT2r), EC 2.3.1.9
   Acetyl-CoA + Butanoyl-CoA <=> 3-Oxohexanoyl-CoA + CoA  (cytosol)
   Genes: WP_019143960.1 or WP_019145587.1 or WP_019146009.1

23. 3-hydroxyacyl-CoA dehydrogenase (3-oxohexanoyl-CoA) (HACD2), EC 1.1.1.35
   3-Oxohexanoyl-CoA + H+ + NADH <=> (S)-3-Hydroxyhexanoyl-CoA + NAD+  (cytosol)
   Genes: WP_019145245.1

24. 3-hydroxyacyl-CoA dehydrogenase (3-oxohexanoyl-CoA) (HACD2i), EC 1.1.1.35
   (S)-3-Hydroxyhexanoyl-CoA + NAD+ => 3-Oxohexanoyl-CoA + H+ + NADH  (cytosol)
   Genes: WP_019144644.1 or WP_019145949.1

25. Acetyl-CoA C-acyltransferase (hexanoyl-CoA) (r) (ACACT3r), EC 2.3.1.9
   Acetyl-CoA + Hexanoyl-CoA (n-C6:0CoA) <=> 3-Oxooctanoyl-CoA + CoA  (cytosol)
   Genes: WP_019143960.1 or WP_019145587.1 or WP_019146009.1

26. 3-hydroxyacyl-CoA dehydrogenase (3-oxooctanoyl-CoA) (HACD3), EC 1.1.1.35
   3-Oxooctanoyl-CoA + H+ + NADH <=> (S)-3-Hydroxyoctanoyl-CoA + NAD+  (cytosol)
   Genes: WP_019145245.1

27. 3-hydroxyacyl-CoA dehydrogenase (3-oxooctanoyl-CoA) (HACD3i), EC 1.1.1.35
   (S)-3-Hydroxyoctanoyl-CoA + NAD+ => 3-Oxooctanoyl-CoA + H+ + NADH  (cytosol)
   Genes: WP_019144644.1 or WP_019145949.1

28. Acetyl-CoA C-acyltransferase (octanoyl-CoA) (r) (ACACT4r), EC 2.3.1.9
   Acetyl-CoA + Octanoyl-CoA (n-C8:0CoA) <=> 3-Oxodecanoyl-CoA + CoA  (cytosol)
   Genes: WP_019143960.1 or WP_019145587.1 or WP_019146009.1

29. 3-hydroxyacyl-CoA dehydrogenase (3-oxodecanoyl-CoA) (HACD4), EC 1.1.1.35
   3-Oxodecanoyl-CoA + H+ + NADH <=> (S)-3-Hydroxydecanoyl-CoA + NAD+  (cytosol)
   Genes: WP_019145245.1

30. 3-hydroxyacyl-CoA dehydratase (3-hydroxydecanoyl-CoA) (ECOAH4), EC 4.2.1.74
   (S)-3-Hydroxydecanoyl-CoA <=> Trans-Dec-2-enoyl-CoA + H2O  (cytosol)
   Genes: WP_019144124.1 or WP_019144152.1 or WP_019144257.1 or WP_019145266.1 or WP_019145372.1

31. Acyl-CoA dehydrogenase (decanoyl-CoA) (ACOAD4f), EC 1.3.99.3
   Decanoyl-CoA (n-C10:0CoA) + FAD <=> Trans-Dec-2-enoyl-CoA + FADH2  (cytosol)
   Genes: WP_019144248.1 or WP_019144402.1 or WP_019144403.1 or WP_019145360.1 or WP_019145655.1 or WP_049798147.1

32. 3-hydroxyacyl-CoA dehydrogenase (3-oxodecanoyl-CoA) (HACD4i), EC 1.1.1.35
   (S)-3-Hydroxydecanoyl-CoA + NAD+ => 3-Oxodecanoyl-CoA + H+ + NADH  (cytosol)
   Genes: WP_019144644.1 or WP_019145949.1

33. Acetyl-CoA C-acyltransferase (dodecanoyl-CoA) (r) (ACACT6r), EC 2.3.1.9
   Acetyl-CoA + Dodecanoyl-CoA (n-C12:0CoA) <=> 3-Oxotetradecanoyl-CoA + CoA  (cytosol)
   Genes: WP_019143960.1 or WP_019145587.1

34. 3-hydroxyacyl-CoA dehydrogenase (3-oxotetradecanoyl-CoA) (HACD6), EC 1.1.1.35
   3-Oxotetradecanoyl-CoA + H+ + NADH <=> (S)-3-Hydroxytetradecanoyl-CoA + NAD+  (cytosol)
   Genes: WP_019145245.1

35. 3-hydroxyacyl-CoA dehydrogenase (3-oxotetradecanoyl-CoA) (HACD6i), EC 1.1.1.35
   (S)-3-Hydroxytetradecanoyl-CoA + NAD+ => 3-Oxotetradecanoyl-CoA + H+ + NADH  (cytosol)
   Genes: WP_019144644.1 or WP_019145949.1

36. Acetyl-CoA C-acyltransferase (tetradecanoyl-CoA) (r) (ACACT7r), EC 2.3.1.9
   Acetyl-CoA + Tetradecanoyl-CoA (n-C14:0CoA) <=> 3-Oxohexadecanoyl-CoA + CoA  (cytosol)
   Genes: WP_019143960.1 or WP_019145587.1 or WP_019146009.1

37. 3-hydroxyacyl-CoA dehydrogenase (3-oxohexadecanoyl-CoA) (HACD7), EC 1.1.1.35
   3-Oxohexadecanoyl-CoA + H+ + NADH <=> (S)-3-Hydroxyhexadecanoyl-CoA + NAD+  (cytosol)
   Genes: WP_019145245.1

38. 3-hydroxyacyl-CoA dehydrogenase (3-oxohexadecanoyl-CoA) (HACD7i), EC 1.1.1.35
   (S)-3-Hydroxyhexadecanoyl-CoA + NAD+ => 3-Oxohexadecanoyl-CoA + H+ + NADH  (cytosol)
   Genes: WP_019144644.1 or WP_019145949.1

39. Acetyl-CoA acyltransferase (hexadecanoyl-CoA), (r) (ACACT8r)
   3-Oxooctadecanoyl-CoA + CoA <=> Acetyl-CoA + Palmitoyl-CoA (n-C16:0CoA)  (cytosol)
   Genes: WP_019143960.1 or WP_019145587.1

40. Acetyl-CoA carboxylase (ACCOAC), EC 6.4.1.2
   Acetyl-CoA + ATP + Bicarbonate => ADP + H+ + Malonyl-CoA + Phosphate  (cytosol)
   Genes: WP_038951435.1 and WP_049798212.1

41. Malonyl-CoA-ACP transacylase (MCOATA), EC 2.3.1.86
   Acyl carrier protein + Malonyl-CoA <=> CoA + Malonyl-[acyl-carrier protein]  (cytosol)

42. Acetyl-CoA C-acyltransferase (decanoyl-CoA) (r) (ACACT5r), EC 2.3.1.9
   3-Oxododecanoyl-CoA + CoA => Acetyl-CoA + Decanoyl-CoA (n-C10:0CoA)  (cytosol)
   Genes: WP_019143960.1 or WP_019145587.1

43. 3-hydroxyacyl-CoA dehydrogenase (3-oxododecanoyl-CoA) (HACD5), EC 1.1.1.35
   3-Oxododecanoyl-CoA + H+ + NADH <=> (S)-3-Hydroxydodecanoyl-CoA + NAD+  (cytosol)
   Genes: WP_019145245.1

44. 3-hydroxyacyl-CoA dehydrogenase (3-oxododecanoyl-CoA) (HACD5i), EC 1.1.1.35
   (S)-3-Hydroxydodecanoyl-CoA + NAD+ => 3-Oxododecanoyl-CoA + H+ + NADH  (cytosol)
   Genes: WP_019144644.1 or WP_019145949.1

45. 3-hydroxyacyl-CoA dehydrogenase (3-oxooctadecanoyl-CoA), peroxisomal (HACD8), EC 1.1.1.35
   3-Oxooctadecanoyl-CoA + H+ + NADH <=> (S)-3-Hydroxyoctadecanoyl-CoA + NAD+  (cytosol)
   Genes: WP_019145245.1

46. 3-hydroxyacyl-CoA dehydrogenase (3-oxooctadecanoyl-CoA) (HACD8i), EC 1.1.1.35
   (S)-3-Hydroxyoctadecanoyl-CoA + NAD+ => 3-Oxooctadecanoyl-CoA + H+ + NADH  (cytosol)
   Genes: WP_019145949.1

Genes: WP_019143960.1, WP_019145253.1, WP_019145587.1, WP_019146009.1, WP_038951435.1, WP_049798212.1, WP_019144248.1, WP_019144402.1, WP_019144403.1, WP_019145360.1, WP_019145655.1, WP_049798147.1, WP_019144152.1, WP_019144257.1, WP_019145266.1, WP_019145372.1, WP_019145949.1, WP_019144124.1, WP_019145245.1, WP_019144644.1